SRR9206035.asm1 (Gibbons-Lab/2021_microbiome_course_data): Lipids
Organism: an organism or community that the file does not name
5 reactions and 6 genes.
The model file names no subsystems; reactions are grouped by the subsystem or pathway that their identifiers have in BiGG, VMH, KEGG or MetaCyc, so a group may be only a fragment of its pathway.

1. Acetyl CoA C acyltransferase  decanoyl CoA, EC 2.3.1.16
   Acetyl-CoA + Decanoyl CoA <=> 3-Oxododecanoyl-CoA + CoA  (cytosol)
   Rhea 31183, 31184; KEGG R04742; MetaNetX MNXR95200

2. Acyl CoA dehydrogenase  2 methylbutnoyl CoA, EC 1.3.99.2
   2 2-Methylbutanoyl-CoA + O2 => 2 Trans-2-Methylbut-2-enoyl-CoA + 2 H2O  (cytosol)
   Genes: k141_21_154
   MetaNetX MNXR95309

3. Acyl CoA dehydrogenase  decanoyl CoA, EC 1.3.99.3
   Decanoyl CoA + NAD+ <=> Trans-Dec-2-enoyl-CoA + H+ + NADH  (cytosol)
   Genes: k141_21_154
   MetaNetX MNXR95312

4. Acyl-CoA dehydrogenase (hexadecanoyl-CoA)
   NAD+ + Palmitoyl-CoA (n-C16:0CoA) <=> H+ + Trans-Hexadec-2-enoyl-CoA + NADH  (cytosol)
   Genes: k141_21_154
   Rhea 46072, 46073; MetaNetX MNXR95316

5. B-ketoacyl synthetase (n-C14:0), EC 2.3.1.41
   Acetyl-CoA + 17 H+ + 6 Malonyl CoA + 12 NADPH => 6 CO2 + 7 CoA + 5 H2O + 12 NADP+ + Tetradecanoate (n-C14:0)  (cytosol)
   Genes: (k141_25_352 and k141_33_165 and k141_45_57 and k141_8_8) or (k141_25_352 and k141_32_403 and k141_33_165 and k141_45_57 and k141_8_8)
   MetaNetX MNXR100917